Glycerophospholipid metabolism in Bacteroidetes oral taxon 274 str F0058
Subsystem of AGORA2 Bacteroidetes oral taxon 274 str F0058, a genome-scale metabolic model of Bacteroidetes oral taxon 274 str F0058, version 2.01. It holds 101 reactions and 11 genes.

- 1-acyl-sn-glycerol 3-phosphate(2-) + Dodecanoyl-ACP (n-C12:0ACP) => acyl carrier protein + 1,2-didodecanoyl-sn-glycerol 3-phosphate in the cytosol. 1-tetradecanoyl-sn-glycerol 3-phosphate O-acyltransferase (n-C12:0) (EC 2.3.1.51), encoded by HMPREF0156_RS03510 or HMPREF0156_RS05725.
- 2-methylbutanoyl-CoA(4-) + acyl carrier protein <=> 2-methylbutanoyl-ACP,2-methylbutyryl-ACP + CoA in the cytosol. 2-methylbutanoyl-CoA[acyl-carrier-protein] transferase (EC 2.3.1.180), encoded by HMPREF0156_RS09565.
- 14-methyl-hexa-decanoyl-ACP + CoA <=> acyl carrier protein + fa12coa,Anteiso-C17:0 CoA Anteisoheptadecanoyl-CoA in the cytosol. 14-methyl-hexa-decanoyl-ACP[acyl-carrier-protein] transferase (EC 2.3.1.180), encoded by HMPREF0156_RS09565.
- 12-methyl-tetra-decanoyl-ACP + CoA <=> acyl carrier protein + fa4coa,Anteiso-C15:0 CoA Anteisopentadecanoyl-CoA in the cytosol. 12-methyl-tetra-decanoyl-ACP[acyl-carrier-protein] transferase (EC 2.3.1.180), encoded by HMPREF0156_RS09565.
- acyl carrier protein + isobutyryl-CoA(4-) <=> 2-methylpropionyl-ACP,isobutyryl-ACP + CoA in the cytosol. 2-methylpropionyl-CoA[acyl-carrier-protein] transferase (EC 2.3.1.180), encoded by HMPREF0156_RS09565.
- 14-methyl-pentadecanoyl-ACP + CoA <=> acyl carrier protein + fa6coa,Iso-C16:0 CoA Isohexadecanoyl-CoA in the cytosol. 14-methyl-pentadecanoyl-ACP[acyl-carrier-protein] transferase (EC 2.3.1.180), encoded by HMPREF0156_RS09565.
- 15-methyl-hexa-decanoyl-ACP + CoA <=> acyl carrier protein + fa11coa, Iso-C17:0 CoA Isoheptadecanoyl-CoA in the cytosol. 15-methyl-hexa-decanoyl-ACP[acyl-carrier-protein] transferase (EC 2.3.1.180), encoded by HMPREF0156_RS09565.
- 13-methyl-tetra-decanoyl-ACP + CoA <=> acyl carrier protein + fa3coa,Iso-C15:0 CoA Isopentadecanoyl-CoA in the cytosol. 13-methyl-tetra-decanoyl-ACP[acyl-carrier-protein] transferase (EC 2.3.1.180), encoded by HMPREF0156_RS09565.
- 12-methyl-tridecanoyl-ACP + CoA <=> acyl carrier protein + fa1coa,Iso-C14:0 CoA Isotetradecanoyl-CoA in the cytosol. 12-methyl-tridecanoyl-ACP[acyl-carrier-protein] transferase (EC 2.3.1.180), encoded by HMPREF0156_RS09565.
- acyl carrier protein + Isovaleryl-CoA <=> 3-methylbutanoyl-ACP,isovaleryl-ACP + CoA in the cytosol. 3-methylbutanoyl-CoA[acyl-carrier-protein] transferase (EC 2.3.1.180), encoded by HMPREF0156_RS09565.
- CoA + Palmitoyl-ACP (n-C16:0ACP) <=> acyl carrier protein + Palmitoyl-CoA (n-C16:0CoA) in the cytosol. hexadecanoyl-ACP[acyl-carrier-protein] transferase (EC 2.3.1.180), encoded by HMPREF0156_RS09565.
- CoA + Octadecanoyl-ACP (n-C18:0ACP) <=> acyl carrier protein + Stearoyl-CoA (n-C18:0CoA) in the cytosol. stearyl-ACP[acyl-carrier-protein] transferase (EC 2.3.1.180), encoded by HMPREF0156_RS09565.
- CoA + Myristoyl-ACP (n-C14:0ACP) <=> acyl carrier protein + Tetradecanoyl-CoA (n-C14:0CoA) in the cytosol. tetradecanoyl-ACP[acyl-carrier-protein] transferase (EC 2.3.1.180), encoded by HMPREF0156_RS09565.
- 1-tetradecanoyl-sn-glycerol 3-phosphate + Tetradecanoyl-CoA (n-C14:0CoA) => CoA + 1,2-ditetradecanoyl-sn-glycerol 3-phosphate in the cytosol. myristoyl-1-acylglycerol-3-phosphate O-acyltransferase (EC 2.3.1.51), encoded by HMPREF0156_RS05725 or HMPREF0156_RS03510.
- CTP + H+ + 1,2-ditetradecanoyl-sn-glycerol 3-phosphate => CDP-1,2-ditetradecanoylglycerol + Diphosphate in the cytosol. CDP-diacylglycerol synthetase (n-C14:0) (EC 2.7.7.41), encoded by HMPREF0156_RS07090.
- CDP-1,2-ditetradecanoylglycerol + L-serine => CMP + H+ + phosphatidylserine (ditetradecanoyl, n-C14:0) in the cytosol. Phosphatidylserine syntase (n-C14:0) (EC 2.7.8.8), encoded by HMPREF0156_RS04080.
- H+ + phosphatidylserine (ditetradecanoyl, n-C14:0) => CO2 + phosphatidylethanolamine (ditetradecanoyl, n-C14:0) in the cytosol. Phosphatidylserine decarboxylase (n-C14:0) (EC 4.1.1.65), encoded by HMPREF0156_RS06685.
- 1-octadecanoyl-sn-glycerol 3-phosphate + Stearoyl-CoA (n-C18:0CoA) => CoA + 1,2-dioctadecanoyl-sn-glycerol 3-phosphate in the cytosol. stearoyl-1-acylglycerol-3-phosphate O-acyltransferase (EC 2.3.1.51), encoded by HMPREF0156_RS03510 or HMPREF0156_RS05725.
- CTP + H+ + 1,2-dioctadecanoyl-sn-glycerol 3-phosphate => CDP-1,2-dioctadecanoylglycerol + Diphosphate in the cytosol. CDP-diacylglycerol synthetase (n-C18:0) (EC 2.7.7.41), encoded by HMPREF0156_RS07090.
- CDP-1,2-dioctadecanoylglycerol + Glycerol 3-phosphate => CMP + H+ + Phosphatidylglycerophosphate (dioctadecanoyl, n-C18:0) in the cytosol. Phosphatidylglycerol synthase (n-C18:0) (EC 2.7.8.5), no gene assigned.
- H2O + Phosphatidylglycerophosphate (dioctadecanoyl, n-C18:0) => Phosphatidylglycerol (dioctadecanoyl, n-C18:0) + phosphate in the cytosol. phosphatidylglycerol phosphate phosphatase (n-C18:0) (EC 3.1.3.27), no gene assigned.
- 2 Phosphatidylglycerol (dioctadecanoyl, n-C18:0) <=> cardiolipin (tetraoctadecanoyl, n-C18:0) + Glycerol in the cytosol. stearoyl-cardiolipin synthase (EC 2.7.8.-), encoded by HMPREF0156_RS03245.
- 2 Phosphatidylglycerol (ditetradecanoyl, n-C14:0) <=> cardiolipin (tetratetradecanoyl, n-C14:0) + Glycerol in the cytosol. myristoyl-cardiolipin synthase (EC 2.7.8.-), encoded by HMPREF0156_RS03245.
- 2 Phosphatidylglycerol (dihexadecanoyl, n-C16:0) <=> cardiolipin (tetrahexadecanoyl, n-C16:0) + Glycerol in the cytosol. palmitoyl-cardiolipin synthase (EC 2.7.8.-), encoded by HMPREF0156_RS03245.
- 2 Phosphatidylglycerol (12-methyl-tetradecanoyl, anteiso-C15) <=> cardiolipin (12-methyl-tetradecanoyl, anteiso-C15) + Glycerol in the cytosol. anteisopentadecanoyl-cardiolipin synthase (EC 2.7.8.-), encoded by HMPREF0156_RS03245.
- 2 Phosphatidylglycerol (14-methyl-hexadecanoyl, anteiso-C17) <=> cardiolipin (14-methyl-hexadecanoyl, anteiso-C17) + Glycerol in the cytosol. anteisoheptadecanoyl-cardiolipin synthase (EC 2.7.8.-), encoded by HMPREF0156_RS03245.
- 2 Phosphatidylglycerol (12-methyltridecanoyl, iso-C14) <=> cardiolipin (12-methyl-tridecanoyl, iso-C14) + Glycerol in the cytosol. isotetradecanoyl-cardiolipin synthase (EC 2.7.8.-), encoded by HMPREF0156_RS03245.
- 2 Phosphatidylglycerol (13-methyltetradecanoyl, iso-C15) <=> cardiolipin (13-methyl-tetradecanoyl, iso-C15) + Glycerol in the cytosol. isopentadecanoyl-cardiolipin synthase (EC 2.7.8.-), encoded by HMPREF0156_RS03245.
- 2 Phosphatidylglycerol (14-methylpentadecanoyl, iso-C16) <=> cardiolipin (14-methyl-pentadecanoyl, iso-C16) + Glycerol in the cytosol. isohexadecanoyl-cardiolipin synthase (EC 2.7.8.-), encoded by HMPREF0156_RS03245.
- 2 Phosphatidylglycerol (15-methyl-hexadecanoyl, iso-C17) <=> cardiolipin (15-methyl-hexadecanoyl, iso-C17) + Glycerol in the cytosol. isoheptadecanoyl-cardiolipin synthase (EC 2.7.8.-), encoded by HMPREF0156_RS03245.
- CDP-1,2-dioctadecanoylglycerol + L-serine => CMP + H+ + phosphatidylserine (dioctadecanoyl, n-C18:0) in the cytosol. Phosphatidylserine syntase (n-C18:0) (EC 2.7.8.8), encoded by HMPREF0156_RS04080.
- H+ + phosphatidylserine (dioctadecanoyl, n-C18:0) => CO2 + phosphatidylethanolamine (dioctadecanoyl, n-C18:0) in the cytosol. Phosphatidylserine decarboxylase (n-C18:0) (EC 4.1.1.65), encoded by HMPREF0156_RS06685.
- 1-hexadecanoyl-sn-glycerol 3-phosphate + Palmitoyl-CoA (n-C16:0CoA) => CoA + 1,2-dihexadecanoyl-sn-glycerol 3-phosphate in the cytosol. palmitoyl-1-acylglycerol-3-phosphate O-acyltransferase (EC 2.3.1.51), encoded by HMPREF0156_RS03510 or HMPREF0156_RS05725.
- CTP + H+ + 1,2-dihexadecanoyl-sn-glycerol 3-phosphate => CDP-1,2-dihexadecanoylglycerol + Diphosphate in the cytosol. CDP-diacylglycerol synthetase (n-C16:0) (EC 2.7.7.41), encoded by HMPREF0156_RS07090.
- CDP-1,2-dihexadecanoylglycerol + L-serine => CMP + H+ + phosphatidylserine (dihexadecanoyl, n-C16:0) in the cytosol. Phosphatidylserine syntase (n-C16:0) (EC 2.7.8.8), encoded by HMPREF0156_RS04080.
- H+ + phosphatidylserine (dihexadecanoyl, n-C16:0) => CO2 + phosphatidylethanolamine (dihexadecanoyl, n-C16:0) in the cytosol. Phosphatidylserine decarboxylase (n-C16:0) (EC 4.1.1.65), encoded by HMPREF0156_RS06685.
- 1-isotetradecanoyl-sn-glycerol 3-phosphate (12-methyl-tridecanoyl, iso-C14) + fa1coa,Iso-C14:0 CoA Isotetradecanoyl-CoA => CoA + H+ + 1,2-diisotetradecanoyl-sn-glycerol 3-phosphate (12-methyl-tridecanoyl, iso-C14) in the cytosol. isotetradecanoyl-1-acylglycerol-3-phosphate O-acyltransferase (EC 2.3.1.51), encoded by HMPREF0156_RS03510 or HMPREF0156_RS05725.
- CTP + H+ + 1,2-diisotetradecanoyl-sn-glycerol 3-phosphate (12-methyl-tridecanoyl, iso-C14) => CDP-1,2-diisotetradecanoylglycerol (12-methyl-tridecanoyl, iso-C14) + Diphosphate in the cytosol. isotetradecanoyl-phosphatidate cytidylyltransferase (EC 2.7.7.41), encoded by HMPREF0156_RS07090.
- CDP-1,2-diisotetradecanoylglycerol (12-methyl-tridecanoyl, iso-C14) + L-serine => CMP + H+ + Phosphatidylserine (12-methyl-tridecanoyl, iso-C14) in the cytosol. isotetradecanoyl-CDPdiacylglycerol-serine O-phosphatidyltransferase (EC 2.7.8.8), encoded by HMPREF0156_RS04080.
- H+ + Phosphatidylserine (12-methyl-tridecanoyl, iso-C14) => CO2 + Phosphatidylethanolamine (12-methyl-tridecanoyl, iso-C14) in the cytosol. isotetradecanoyl-phosphatidylserine decarboxylase (EC 4.1.1.65), encoded by HMPREF0156_RS06685.
- 1-isopentadecanoyl-sn-glycerol 3-phosphate (13-methyl-tetradecanoyl, iso-C15) + fa3coa,Iso-C15:0 CoA Isopentadecanoyl-CoA => CoA + H+ + 1,2-diisopentadecanoyl-sn-glycerol 3-phosphate (13-methyl-tetradecanoyl, iso-C15) in the cytosol. isopentadecanoyl-1-acylglycerol-3-phosphate O-acyltransferase (EC 2.3.1.51), encoded by HMPREF0156_RS05725 or HMPREF0156_RS03510.
- CTP + H+ + 1,2-diisopentadecanoyl-sn-glycerol 3-phosphate (13-methyl-tetradecanoyl, iso-C15) => CDP-1,2-diisopentadecanoylglycerol (13-methyl-tetradecanoyl, iso-C15) + Diphosphate in the cytosol. isopentadecanoyl-phosphatidate cytidylyltransferase (EC 2.7.7.41), encoded by HMPREF0156_RS07090.
- CDP-1,2-diisopentadecanoylglycerol (13-methyl-tetradecanoyl, iso-C15) + L-serine => CMP + H+ + Phosphatidylserine (13-methyl-tetradecanoyl, iso-C15) in the cytosol. isopentadecanoyl-CDPdiacylglycerol-serine O-phosphatidyltransferase (EC 2.7.8.8), encoded by HMPREF0156_RS04080.
- H+ + Phosphatidylserine (13-methyl-tetradecanoyl, iso-C15) => CO2 + Phosphatidylethanolamine (13-methyl-tetradecanoyl, iso-C15) in the cytosol. isopentadecanoyl-phosphatidylserine decarboxylase (EC 4.1.1.65), encoded by HMPREF0156_RS06685.
- 1-isoheptadecanoyl-sn-glycerol 3-phosphate (15-methyl-hexadecanoyl, iso-C17) + fa11coa, Iso-C17:0 CoA Isoheptadecanoyl-CoA => CoA + 1,2-diisoheptadecanoyl-sn-glycerol 3-phosphate (15-methyl-hexadecanoyl, iso-C17) in the cytosol. isoheptadecanoyl-1-acylglycerol-3-phosphate O-acyltransferase (EC 2.3.1.51), encoded by HMPREF0156_RS03510 or HMPREF0156_RS05725.
- CTP + H+ + 1,2-diisoheptadecanoyl-sn-glycerol 3-phosphate (15-methyl-hexadecanoyl, iso-C17) => CDP-1,2-diisoheptadecanoylglycerol (15-methyl-hexadecanoyl, iso-C17) + Diphosphate in the cytosol. isoheptadecanoyl-phosphatidate cytidylyltransferase (EC 2.7.7.41), encoded by HMPREF0156_RS07090.
- CDP-1,2-diisoheptadecanoylglycerol (15-methyl-hexadecanoyl, iso-C17) + Glycerol 3-phosphate => CMP + H+ + Phosphatidylglycerophosphate (15-methyl-hexadecanoyl, iso-C17) in the cytosol. isoheptadecanoyl-CDPdiacylglycerolsn-glycerol-3-phosphate 3-phosphatidyltransferase (EC 2.7.8.5), no gene assigned.
- H2O + Phosphatidylglycerophosphate (15-methyl-hexadecanoyl, iso-C17) => Phosphatidylglycerol (15-methyl-hexadecanoyl, iso-C17) + phosphate in the cytosol. isoheptadecanoyl-Phosphatidylglycerophosphate phosphohydrolase (EC 3.1.3.27), no gene assigned.
- CDP-1,2-diisoheptadecanoylglycerol (15-methyl-hexadecanoyl, iso-C17) + L-serine => CMP + H+ + Phosphatidylserine (15-methyl-hexadecanoyl, iso-C17) in the cytosol. isoheptadecanoyl-CDPdiacylglycerol-serine O-phosphatidyltransferase (EC 2.7.8.8), encoded by HMPREF0156_RS04080.
- H+ + Phosphatidylserine (15-methyl-hexadecanoyl, iso-C17) => CO2 + Phosphatidylethanolamine (15-methyl-hexadecanoyl, iso-C17) in the cytosol. isoheptadecanoyl-phosphatidylserine decarboxylase (EC 4.1.1.65), encoded by HMPREF0156_RS06685.
- Glycerol 3-phosphate + fa11coa, Iso-C17:0 CoA Isoheptadecanoyl-CoA => 1-isoheptadecanoyl-sn-glycerol 3-phosphate (15-methyl-hexadecanoyl, iso-C17) + CoA in the cytosol. isoheptadecanoyl-glycerol-3-phosphate O-acyltransferase (EC 2.3.1.15), no gene assigned.
- 1-isohexadecanoyl-sn-glycerol 3-phosphate (14-methyl-pentadecanoyl, iso-C16) + fa6coa,Iso-C16:0 CoA Isohexadecanoyl-CoA => CoA + H+ + 1,2-diisohexadecanoyl-sn-glycerol 3-phosphate (14-methyl-pentadecanoyl, iso-C16) in the cytosol. isohexadecanoyl-1-acylglycerol-3-phosphate O-acyltransferase (EC 2.3.1.51), encoded by HMPREF0156_RS03510 or HMPREF0156_RS05725.
- CTP + H+ + 1,2-diisohexadecanoyl-sn-glycerol 3-phosphate (14-methyl-pentadecanoyl, iso-C16) => CDP-1,2-diisohexadecanoylglycerol (14-methyl-pentadecanoyl, iso-C16) + Diphosphate in the cytosol. isohexadecanoyl-phosphatidate cytidylyltransferase (EC 2.7.7.41), encoded by HMPREF0156_RS07090.
- CDP-1,2-diisohexadecanoylglycerol (14-methyl-pentadecanoyl, iso-C16) + L-serine => CMP + H+ + Phosphatidylserine (14-methyl-pentadecanoyl, iso-C16) in the cytosol. isohexadecanoyl-CDPdiacylglycerol-serine O-phosphatidyltransferase (EC 2.7.8.8), encoded by HMPREF0156_RS04080.
- H+ + Phosphatidylserine (14-methyl-pentadecanoyl, iso-C16) => CO2 + Phosphatidylethanolamine (14-methyl-pentadecanoyl, iso-C16) in the cytosol. isohexadecanoyl-phosphatidylserine decarboxylase (EC 4.1.1.65), encoded by HMPREF0156_RS06685.
- 1-anteisopentadecanoyl-sn-glycerol 3-phosphate (12-methyl-tetradecanoyl, anteiso-C15) + fa4coa,Anteiso-C15:0 CoA Anteisopentadecanoyl-CoA => CoA + H+ + 1,2-dianteisopentadecanoyl-sn-glycerol 3-phosphate (12-methyl-tetradecanoyl, anteiso-C15) in the cytosol. anteisopentadecanoyl-1-acylglycerol-3-phosphate O-acyltransferase (EC 2.3.1.51), encoded by HMPREF0156_RS03510 or HMPREF0156_RS05725.
- CTP + H+ + 1,2-dianteisopentadecanoyl-sn-glycerol 3-phosphate (12-methyl-tetradecanoyl, anteiso-C15) => CDP-1,2-dianteisopentadecanoylglycerol (12-methyl-tetradecanoyl, anteiso-C15) + Diphosphate in the cytosol. anteisopentadecanoyl-phosphatidate cytidylyltransferase (EC 2.7.7.41), encoded by HMPREF0156_RS07090.
- CDP-1,2-dianteisopentadecanoylglycerol (12-methyl-tetradecanoyl, anteiso-C15) + L-serine => CMP + H+ + Phosphatidylserine (12-methyl-tetradecanoyl, anteiso-C15) in the cytosol. anteisopentadecanoyl-CDPdiacylglycerol-serine O-phosphatidyltransferase (EC 2.7.8.8), encoded by HMPREF0156_RS04080.
- H+ + Phosphatidylserine (12-methyl-tetradecanoyl, anteiso-C15) => CO2 + Phosphatidylethanolamine (12-methyl-tetradecanoyl, anteiso-C15) in the cytosol. anteisopentadecanoyl-phosphatidylserine decarboxylase (EC 4.1.1.65), encoded by HMPREF0156_RS06685.
- 1-anteisoheptadecanoyl-sn-glycerol 3-phosphate (14-methyl-hexadecanoyl, anteiso-C17) + fa12coa,Anteiso-C17:0 CoA Anteisoheptadecanoyl-CoA => CoA + 1,2-dianteisoheptadecanoyl-sn-glycerol 3-phosphate (14-methyl-hexadecanoyl, anteiso-C17) in the cytosol. anteisoheptadecanoyl-1-acylglycerol-3-phosphate O-acyltransferase (EC 2.3.1.51), encoded by HMPREF0156_RS05725 or HMPREF0156_RS03510.
- CTP + H+ + 1,2-dianteisoheptadecanoyl-sn-glycerol 3-phosphate (14-methyl-hexadecanoyl, anteiso-C17) => CDP-1,2-dianteisoheptadecanoylglycerol (14-methyl-hexadecanoyl, anteiso-C17) + Diphosphate in the cytosol. anteisoheptadecanoyl-phosphatidate cytidylyltransferase (EC 2.7.7.41), encoded by HMPREF0156_RS07090.
- CDP-1,2-dianteisoheptadecanoylglycerol (14-methyl-hexadecanoyl, anteiso-C17) + Glycerol 3-phosphate => CMP + H+ + Phosphatidylglycerophosphate (14-methyl-hexadecanoyl, anteiso-C17) in the cytosol. anteisoheptadecanoyl-CDPdiacylglycerolsn-glycerol-3-phosphate 3-phosphatidyltransferase (EC 2.7.8.5), no gene assigned.
- H2O + Phosphatidylglycerophosphate (14-methyl-hexadecanoyl, anteiso-C17) => Phosphatidylglycerol (14-methyl-hexadecanoyl, anteiso-C17) + phosphate in the cytosol. anteisoheptadecanoyl-Phosphatidylglycerophosphate phosphohydrolase (EC 3.1.3.27), no gene assigned.
- CDP-1,2-dianteisoheptadecanoylglycerol (14-methyl-hexadecanoyl, anteiso-C17) + L-serine => CMP + H+ + Phosphatidylserine (14-methyl-hexadecanoyl, anteiso-C17) in the cytosol. anteisoheptadecanoyl-CDPdiacylglycerol-serine O-phosphatidyltransferase (EC 2.7.8.8), encoded by HMPREF0156_RS04080.
- H+ + Phosphatidylserine (14-methyl-hexadecanoyl, anteiso-C17) => CO2 + Phosphatidylethanolamine (14-methyl-hexadecanoyl, anteiso-C17) in the cytosol. anteisoheptadecanoyl-phosphatidylserine decarboxylase (EC 4.1.1.65), encoded by HMPREF0156_RS06685.
- fa12coa,Anteiso-C17:0 CoA Anteisoheptadecanoyl-CoA + Glycerol 3-phosphate => 1-anteisoheptadecanoyl-sn-glycerol 3-phosphate (14-methyl-hexadecanoyl, anteiso-C17) + CoA in the cytosol. anteisoheptadecanoyl-glycerol-3-phosphate O-acyltransferase (EC 2.3.1.15), no gene assigned.
- CTP + H+ + 1,2-didodecanoyl-sn-glycerol 3-phosphate => CDP-1,2-didodecanoylglycerol + Diphosphate in the cytosol. CDP-diacylglycerol synthetase (n-C12:0) (EC 2.7.7.41), encoded by HMPREF0156_RS07090.
- CDP-1,2-didodecanoylglycerol + L-serine => CMP + H+ + phosphatidylserine (didodecanoyl, n-C12:0) in the cytosol. Phosphatidylserine syntase (n-C12:0) (EC 2.7.8.8), encoded by HMPREF0156_RS04080.
- H+ + phosphatidylserine (didodecanoyl, n-C12:0) => CO2 + phosphatidylethanolamine (didodecanoyl, n-C12:0) in the cytosol. Phosphatidylserine decarboxylase (n-C12:0) (EC 4.1.1.65), encoded by HMPREF0156_RS06685.
- 1-tetradecanoyl-sn-glycerol 3-phosphate + Myristoyl-ACP (n-C14:0ACP) => acyl carrier protein + 1,2-ditetradecanoyl-sn-glycerol 3-phosphate in the cytosol. 1-tetradecanoyl-sn-glycerol 3-phosphate O-acyltransferase (n-C14:0) (EC 2.3.1.51), encoded by HMPREF0156_RS05725 or HMPREF0156_RS03510.
- 1-tetradec-7-enoyl-sn-glycerol 3-phosphate + cis-tetradec-7-enoyl-[acyl-carrier protein] (n-C14:1) => acyl carrier protein + 1,2-ditetradec-7-enoyl-sn-glycerol 3-phosphate in the cytosol. 1-tetradec-7-enoyl-sn-glycerol 3-phosphate O-acyltransferase (n-C14:1) (EC 2.3.1.51), encoded by HMPREF0156_RS05725 or HMPREF0156_RS03510.
- CTP + H+ + 1,2-ditetradec-7-enoyl-sn-glycerol 3-phosphate => CDP-1,2-ditetradec-7-enoylglycerol + Diphosphate in the cytosol. CDP-diacylglycerol synthetase (n-C14:1) (EC 2.7.7.41), encoded by HMPREF0156_RS07090.
- CDP-1,2-ditetradec-7-enoylglycerol + L-serine => CMP + H+ + phosphatidylserine (ditetradec-7-enoyl, n-C14:1) in the cytosol. Phosphatidylserine syntase (n-C14:1) (EC 2.7.8.8), encoded by HMPREF0156_RS04080.
- H+ + phosphatidylserine (ditetradec-7-enoyl, n-C14:1) => CO2 + phosphatidylethanolamine (ditetradec-7-enoyl, n-C14:1) in the cytosol. Phosphatidylserine decarboxylase (n-C14:1) (EC 4.1.1.65), encoded by HMPREF0156_RS06685.
- 1-hexadecanoyl-sn-glycerol 3-phosphate + Palmitoyl-ACP (n-C16:0ACP) => acyl carrier protein + 1,2-dihexadecanoyl-sn-glycerol 3-phosphate in the cytosol. 1-hexadecanoyl-sn-glycerol 3-phosphate O-acyltransferase (n-C16:0) (EC 2.3.1.51), encoded by HMPREF0156_RS05725 or HMPREF0156_RS03510.
- 1-hexadec-9-enoyl-sn-glycerol 3-phosphate + cis-hexadec-9-enoyl-[acyl-carrier protein] (n-C16:1) => acyl carrier protein + 1,2-dihexadec-9-enoyl-sn-glycerol 3-phosphate in the cytosol. 1-hexadec-7-enoyl-sn-glycerol 3-phosphate O-acyltransferase (n-C16:1) (EC 2.3.1.51), encoded by HMPREF0156_RS05725 or HMPREF0156_RS03510.
- CTP + H+ + 1,2-dihexadec-9-enoyl-sn-glycerol 3-phosphate => CDP-1,2-dihexadec-9-enoylglycerol + Diphosphate in the cytosol. CDP-diacylglycerol synthetase (n-C16:1) (EC 2.7.7.41), encoded by HMPREF0156_RS07090.
- CDP-1,2-dihexadec-9-enoylglycerol + L-serine => CMP + H+ + phosphatidylserine (dihexadec-9-enoyl, n-C16:1) in the cytosol. Phosphatidylserine syntase (n-C16:1) (EC 2.7.8.8), encoded by HMPREF0156_RS04080.
- H+ + phosphatidylserine (dihexadec-9-enoyl, n-C16:1) => CO2 + phosphatidylethanolamine (dihexadec-9enoyl, n-C16:1) in the cytosol. Phosphatidylserine decarboxylase (n-C16:1) (EC 4.1.1.65), encoded by HMPREF0156_RS06685.
- 1-octadecanoyl-sn-glycerol 3-phosphate + Octadecanoyl-ACP (n-C18:0ACP) => acyl carrier protein + 1,2-dioctadecanoyl-sn-glycerol 3-phosphate in the cytosol. 1-octadecanoyl-sn-glycerol 3-phosphate O-acyltransferase (n-C18:0) (EC 2.3.1.51), encoded by HMPREF0156_RS05725 or HMPREF0156_RS03510.
- 1-octadec-11-enoyl-sn-glycerol 3-phosphate + cis-octadec-11-enoyl-[acyl-carrier protein] (n-C18:1) => acyl carrier protein + 1,2-dioctadec-11-enoyl-sn-glycerol 3-phosphate in the cytosol. 1-octadec-7-enoyl-sn-glycerol 3-phosphate O-acyltransferase (n-C18:1) (EC 2.3.1.51), encoded by HMPREF0156_RS05725 or HMPREF0156_RS03510.
- CTP + H+ + 1,2-dioctadec-11-enoyl-sn-glycerol 3-phosphate => CDP-1,2-dioctadec-11-enoylglycerol + Diphosphate in the cytosol. CDP-diacylglycerol synthetase (n-C18:1) (EC 2.7.7.41), encoded by HMPREF0156_RS07090.
- CDP-1,2-dioctadec-11-enoylglycerol + L-serine => CMP + H+ + phosphatidylserine (dioctadec-11-enoyl, n-C18:1) in the cytosol. Phosphatidylserine syntase (n-C18:1) (EC 2.7.8.8), encoded by HMPREF0156_RS04080.
- H+ + phosphatidylserine (dioctadec-11-enoyl, n-C18:1) => CO2 + phosphatidylethanolamine (dioctadec-11-enoyl, n-C18:1) in the cytosol. Phosphatidylserine decarboxylase (n-C18:1) (EC 4.1.1.65), encoded by HMPREF0156_RS06685.
- 1,2-Diacyl-sn-glycerol (didodecanoyl, n-C12:0) + ATP => ADP + H+ + 1,2-didodecanoyl-sn-glycerol 3-phosphate in the cytosol. diacylglycerol kinase (n-C12:0) (EC 2.7.1.107), encoded by HMPREF0156_RS05435.
- 1,2-Diacyl-sn-glycerol (ditetradecanoyl, n-C14:0) + ATP => ADP + H+ + 1,2-ditetradecanoyl-sn-glycerol 3-phosphate in the cytosol. diacylglycerol kinase (n-C14:0) (EC 2.7.1.107), encoded by HMPREF0156_RS05435.
- 1,2-Diacyl-sn-glycerol (ditetradec-7-enoyl, n-C14:1) + ATP => ADP + H+ + 1,2-ditetradec-7-enoyl-sn-glycerol 3-phosphate in the cytosol. diacylglycerol kinase (n-C14:1) (EC 2.7.1.107), encoded by HMPREF0156_RS05435.
- 1,2-Diacyl-sn-glycerol (dihexadecanoyl, n-C16:0) + ATP => ADP + H+ + 1,2-dihexadecanoyl-sn-glycerol 3-phosphate in the cytosol. diacylglycerol kinase (n-C16:0) (EC 2.7.1.107), encoded by HMPREF0156_RS05435.
- 1,2-Diacyl-sn-glycerol (dihexadec-9-enoyl, n-C16:1) + ATP => ADP + H+ + 1,2-dihexadec-9-enoyl-sn-glycerol 3-phosphate in the cytosol. diacylglycerol kinase (n-C16:1) (EC 2.7.1.107), encoded by HMPREF0156_RS05435.
- 1,2-Diacyl-sn-glycerol (dioctadecanoyl, n-C18:0) + ATP => ADP + H+ + 1,2-dioctadecanoyl-sn-glycerol 3-phosphate in the cytosol. diacylglycerol kinase (n-C18:0) (EC 2.7.1.107), encoded by HMPREF0156_RS05435.
- 1,2-Diacyl-sn-glycerol (dioctadec-11-enoyl, n-C18:1) + ATP => ADP + H+ + 1,2-dioctadec-11-enoyl-sn-glycerol 3-phosphate in the cytosol. diacylglycerol kinase (n-C18:1) (EC 2.7.1.107), encoded by HMPREF0156_RS05435.
- CTP + Glycerol 3-phosphate + H+ => CDPglycerol + Diphosphate in the cytosol. glycerol-3-phosphate cytidylyltransferase (EC 2.7.7.39), encoded by HMPREF0156_RS06795.
- Glycerol 3-phosphate + NAD+ <=> Dihydroxyacetone phosphate + H+ + NADH in the cytosol. Glycerol-3-Phosphate Dehydrogenase (NAD) (EC 1.1.1.94), encoded by HMPREF0156_RS04920.
- Dihydroxyacetone phosphate + H2O => glycerone + phosphate in the cytosol. Alkaline Phosphatase (EC 3.1.3.1), encoded by HMPREF0156_RS04570.
- Glycerol 3-phosphate + NADP+ => Dihydroxyacetone phosphate + H+ + NADPH in the cytosol. glycerol-3-phosphate dehydrogenase (NADP) (EC 1.1.1.94), encoded by HMPREF0156_RS04920.
- 1,2-Dianteisoheptadecanoyl-sn-glycerol + ATP => ADP + H+ + 1,2-dianteisoheptadecanoyl-sn-glycerol 3-phosphate (14-methyl-hexadecanoyl, anteiso-C17) in the cytosol. anteisoheptadecanoyl-Diacylglycerol kinase (EC 2.7.1.107), encoded by HMPREF0156_RS05435.
- 1,2-Dianteisopentadecanoyl-sn-glycerol + ATP => ADP + H+ + 1,2-dianteisopentadecanoyl-sn-glycerol 3-phosphate (12-methyl-tetradecanoyl, anteiso-C15) in the cytosol. anteisopentadecanoyl-Diacylglycerol kinase (EC 2.7.1.107), encoded by HMPREF0156_RS05435.
- 1,2-Diisoheptadecanoyl-sn-glycerol + ATP => ADP + H+ + 1,2-diisoheptadecanoyl-sn-glycerol 3-phosphate (15-methyl-hexadecanoyl, iso-C17) in the cytosol. isoheptadecanoyl-Diacylglycerol kinase (EC 2.7.1.107), encoded by HMPREF0156_RS05435.
- 1,2-Diisohexadecanoyl-sn-glycerol + ATP => ADP + H+ + 1,2-diisohexadecanoyl-sn-glycerol 3-phosphate (14-methyl-pentadecanoyl, iso-C16) in the cytosol. isohexadecanoyl-Diacylglycerol kinase (EC 2.7.1.107), encoded by HMPREF0156_RS05435.
- 1,2-Diisopentadecanoyl-sn-glycerol + ATP => ADP + H+ + 1,2-diisopentadecanoyl-sn-glycerol 3-phosphate (13-methyl-tetradecanoyl, iso-C15) in the cytosol. isopentadecanoyl-Diacylglycerol kinase (EC 2.7.1.107), encoded by HMPREF0156_RS05435.
- 1,2-Diisotetradecanoyl-sn-glycerol + ATP => ADP + H+ + 1,2-diisotetradecanoyl-sn-glycerol 3-phosphate (12-methyl-tridecanoyl, iso-C14) in the cytosol. isotetradecanoyl-Diacylglycerol kinase (EC 2.7.1.107), encoded by HMPREF0156_RS05435.

Genes: HMPREF0156_RS09565, HMPREF0156_RS05725, HMPREF0156_RS03510, HMPREF0156_RS04570, HMPREF0156_RS03245, HMPREF0156_RS05435, HMPREF0156_RS07090, HMPREF0156_RS06795, HMPREF0156_RS04920, HMPREF0156_RS06685, HMPREF0156_RS04080